B_stercoris (behzadk/ParaGEM): genome-scale metabolic model of an organism or community that the file does not name
File B_stercoris.xml in the GitHub repository behzadk/ParaGEM.

The model has 1373 reactions, 996 metabolites and 560 genes. Metabolites by compartment: cytosol 699, periplasm 164, extracellular space 133.
The model file names no subsystems; reactions are grouped by the subsystem or pathway that their identifiers have in BiGG, VMH, KEGG or MetaCyc, so a group may be only a fragment of its pathway.

Subsystems (reactions, genes):
- Exchange and demand reactions: 133, 0
- Cell Envelope Biosynthesis: 117, 29
- Transport, Inner Membrane: 107, 29
- Cofactor and Prosthetic Group Biosynthesis: 103, 77
- Glycerophospholipid metabolism: 101, 10
- Nucleotide Salvage Pathway: 90, 38
- Alternate Carbon Metabolism: 78, 71
- Transport, Outer Membrane Porin: 65, 3
- Transport: 65, 45
- Transport, extracellular: 34, 13
- Murein Recycling: 30, 15
- Tyrosine, Tryptophan, and Phenylalanine Metabolism: 24, 26
- Purine and Pyrimidine Biosynthesis: 23, 23
- Arginine and proline metabolism: 19, 15
- Glycolysis / Gluconeogenesis: 18, 27
- Membrane Lipid Metabolism: 16, 7
- Methionine Metabolism: 16, 10
- Valine, leucine, and isoleucine metabolism: 15, 11
- Folate Metabolism: 15, 12
- Histidine metabolism: 15, 12
- Lipopolysaccharide Biosynthesis / Recycling: 15, 12
- Inorganic Ion Transport and Metabolism: 14, 11
- Pentose phosphate pathway: 14, 13
- Murein Biosynthesis: 12, 6
- Threonine and Lysine Metabolism: 11, 10
- Oxidative Phosphorylation: 11, 13
- Reactions with no subsystem: 11, 7
- Cysteine Metabolism: 9, 18
- Alanine and Aspartate Metabolism: 9, 13
- Glycine and Serine Metabolism: 9, 10
- Transport, Outer Membrane: 8, 2
- Nitrogen metabolism: 8, 4
- Citric Acid Cycle: 7, 7
- Amino Acid Metabolism: 7, 5
- Glutamate metabolism: 7, 11
- NAD Metabolism: 7, 6
- Pyruvate metabolism: 6, 8
- Methylglyoxal Metabolism: 5, 6
- Energy Metabolism: 5, 5
- Nucleotide Metabolism: 4, 4
- Central Metabolism: 4, 6
- Xylan Metabolism: 4, 1
- Vitamins and Cofactor Biosynthesis: 4, 2
- Amino acids and related molecules: 4, 3
- Anaplerotic Reactions: 4, 3
- Fatty Acid Degradation: 3, 2
- Starch metabolism: 3, 2
- Starch and sucrose metabolism: 3, 4
- Butanoate metabolism: 3, 3
- Pyrimidine metabolism: 3, 3
- Fatty acid activation: 3, 2
- Fatty Acid Metabolism: 3, 0
- Galactose metabolism: 3, 0
- Glycine, serine, alanine, and threonine metabolism: 3, 3
- Fatty acid synthesis: 3, 2
- TCA cycle: 3, 5
- Nucleotides: 2, 3
- Alanine, aspartate and glutamate metabolism: 2, 1
- Folate biosynthesis: 2, 2
- Riboflavin metabolism: 2, 3
- Glucan Metabolism: 2, 1
- Putative Transporters: 2, 2
- Fructose and mannose metabolism: 2, 2
- Biomass and maintenance functions: 2, 3
- Gluconeogenesis: 2, 1
- Respiration: 2, 1
- Glycogen and sucrose metabolism: 2, 1
- Ubiquinone and other terpenoid-quinone biosynthesis: 1, 1
- Aminosugars metabolism: 1, 0
- Propanoate metabolism: 1, 1
- Coenzymes and prosthetic groups: 1, 1
- IMP Biosynthesis: 1, 1
- Tryptophan metabolism: 1, 0
- Purine metabolism: 1, 0
- Phenylalanine, tyrosine and tryptophan biosynthesis: 1, 2
- Cellulose Metabolism: 1, 0
- Alternate Carbon and Nitrogen source, Amines and Polyamines Metabolism: 1, 1
- Lysine biosynthesis: 1, 1
- Pyrimidine catabolism: 1, 1
- Respiratory chain: 1, 2
- Glycine, serine and threonine metabolism: 1, 0
- One carbon pool by folate: 1, 2
- Glyoxylate Metabolism: 1, 1
- Glycogen Metabolism: 1, 1
- Calvin cycle/Pentose phosphate pathway: 1, 1
- Tyrosine metabolism: 1, 1
- Lipids: 1, 2
- Fatty acid elongation: 1, 2
- Laminarine Metabolism: 1, 1
- Terpenoid backbone biosynthesis: 1, 1
- Nitrite metabolism: 1, 1
- Carbohydrates and related molecules: 1, 0
- Vitamin B6 metabolism: 1, 1
- Pyridoxine Metabolism: 1, 1
- Raffinose Metabolism: 1, 1
- Glyoxylate and dicarboxylate metabolism: 1, 0
- Oxidoreduction of electron transfer metabolites: 1, 0
- FUM transport: 1, 1
- Lipopolysaccharide biosynthesis: 1, 1
- Cofactor and Prosthetic Group Metabolism: 1, 3
- ATP-driven transport: 1, 0
- Aminosugar metabolism: 1, 1

Biomass reaction Biomass reaction: 0.00022315 10-Formyltetrahydrofolate [cytosol] + 0.514035 L-Alanine [cytosol] + 0.00022315 S-Adenosyl-L-methionine [cytosol] + 0.295991 L-Arginine [cytosol] + 0.241217 L-Asparagine [cytosol] + 0.241217 L-Aspartate [cytosol] + 54.1613 ATP [cytosol] + 0.00520851 Calcium [cytosol] + 0.00520851 Chloride [cytosol] + 0.000576388 Coenzyme A [cytosol] + 0.000100067 Co2+ [cytosol] + 0.133598 CTP [cytosol] + 0.000709478 Cu2+ [cytosol] + 0.0916417 L-Cysteine [cytosol] + 0.0261836 DATP [cytosol] + 0.0270352 DCTP [cytosol] + 0.0270352 DGTP [cytosol] + 0.0261836 DTTP [cytosol] + 0.00022315 Flavin adenine dinucleotide oxidized [cytosol] + 0.00671952 Fe2+ [cytosol] + 0.00781326 Fe3+ [cytosol] + 0.263337 L-Glutamine [cytosol] + 0.263337 L-Glutamate [cytosol] + 0.613051 Glycine [cytosol] + 0.215241 GTP [cytosol] + 48.6343 H2O [cytosol] + 0.0948018 L-Histidine [cytosol] + 0.290725 L-Isoleucine [cytosol] + 0.195325 Potassium [cytosol] + 0.0194691 KDO(2)-lipid IV(A) [periplasm] + 0.450835 L-Leucine [cytosol] + 0.343392 L-Lysine [cytosol] + 0.15379 L-Methionine [cytosol] + 0.00868085 Magnesium [cytosol] + 0.00022315 5,10-Methylenetetrahydrofolate [cytosol] + 0.000691466 Mn2+ [cytosol] + 0.000100067 Menaquinol 8 [cytosol] + 0.0139034 Two disacharide linked murein units, pentapeptide crosslinked tetrapeptide (A2pm->D-ala) (middle of chain) [periplasm] + 0.00183223 Nicotinamide adenine dinucleotide [cytosol] + 0.000447301 Nicotinamide adenine dinucleotide phosphate [cytosol] + 0.01788 Phosphatidylethanolamine (dihexadecanoyl, n-C16:0) [cytosol] + 0.045977 Phosphatidylethanolamine (dihexadecanoyl, n-C16:0) [periplasm] + 0.0541905 Phosphatidylethanolamine (dihexadec-9enoyl, n-C16:1) [cytosol] + 0.0210742 Phosphatidylethanolamine (dihexadec-9enoyl, n-C16:1) [periplasm] + 0.18539 L-Phenylalanine [cytosol] + 0.00022315 Protoheme [cytosol] + 0.221204 L-Proline [cytosol] + 0.00022315 Pyridoxal 5'-phosphate [cytosol] + 0.00022315 Riboflavin [cytosol] + 0.215937 L-Serine [cytosol] + 0.00022315 Siroheme [cytosol] + 0.00434092 Sulfate [cytosol] + 0.00022315 5,6,7,8-Tetrahydrofolate [cytosol] + 0.00022315 Thiamine diphosphate [cytosol] + 0.253858 L-Threonine [cytosol] + 0.0568813 L-Tryptophan [cytosol] + 0.137989 L-Tyrosine [cytosol] + 0.144201 UTP [cytosol] + 0.423447 L-Valine [cytosol] + 0.00034123 Zinc [cytosol] => 53.9864 ADP [cytosol] + 53.9864 H+ [cytosol] + 53.982 Phosphate [cytosol] + 0.774424 Diphosphate [cytosol]